1780380.0 (lanl/friendlyNets): Phenylalanine, tyrosine and tryptophan biosynthesis
Organism: Eubacteriaceae bacterium CHKCI004
16 reactions and 16 genes.
The model file names no subsystems; reactions are grouped by the subsystem or pathway that their identifiers have in BiGG, VMH, KEGG or MetaCyc, so a group may be only a fragment of its pathway.

1. ATP:shikimate 3-phosphotransferase (rxn01739_c0), EC 2.7.1.71
   Shikimate + ATP → 3-phosphoshikimate + ADP + H+  (cytosol)
   Genes: MCL1802135.1

2. Phosphoenolpyruvate:3-phosphoshikimate 5-O-(1-carboxyvinyl)-transferase (rxn02476_c0), EC 2.5.1.19
   Phosphoenolpyruvate + 3-phosphoshikimate ⇌ Phosphate + 5-O--1-Carboxyvinyl-3-phosphoshikimate  (cytosol)
   Genes: MCL1802131.1

3. 5-O-(1-Carboxyvinyl)-3-phosphoshikimate phosphate-lyase (chorismate-forming) (rxn01255_c0), EC 4.2.3.5
   5-O--1-Carboxyvinyl-3-phosphoshikimate → Phosphate + Chorismate  (cytosol)
   Genes: MCL1802132.1

4. Chorismate pyruvate-lyase (amino-accepting) (rxn00727_c0), EC 4.1.3.27
   Chorismate + L-Glutamine → Anthranilate + Pyruvate + L-Glutamate + H+  (cytosol)
   Genes: MCL1803265.1 and MCL1803266.1

5. N-(5-Phospho-D-ribosyl)anthranilate:pyrophosphate phosphoribosyl-transferase (rxn00791_c0), EC 2.4.2.18
   Anthranilate + PRPP → PPi + H+ + N-5-phosphoribosyl-anthranilate  (cytosol)
   Genes: MCL1803267.1

6. N-(5-Phospho-beta-D-ribosyl)anthranilate ketol-isomerase (rxn02508_c0), EC 5.3.1.24
   N-5-phosphoribosyl-anthranilate ⇌ 1-(2-carboxyphenylamino)-1-deoxyribulose 5-phosphate  (cytosol)
   Genes: MCL1803269.1

7. 1-(2-Carboxyphenylamino)-1-deoxy-D-ribulose-5-phosphate carboxy-lyase(cyclizing) (rxn02507_c0), EC 4.1.1.48
   H+ + 1-(2-carboxyphenylamino)-1-deoxyribulose 5-phosphate → H2O + CO2 + Indoleglycerol phosphate  (cytosol)
   Genes: MCL1803268.1

8. (1S,2R)-1-C-(indol-3-yl)glycerol 3-phosphate D-glyceraldehyde-3-phosphate-lyase (rxn01682_c0), EC 4.1.2.8, 4.2.1.20
   Indoleglycerol phosphate ⇌ Glyceraldehyde3-phosphate + indol  (cytosol)
   Genes: MCL1803270.1 and MCL1803271.1

9. L-serine hydro-lyase (adding indole; L-tryptophan-forming) (rxn00474_c0), EC 4.2.1.122, 4.2.1.20
   L-Serine + indol → L-Tryptophan + H2O  (cytosol)
   Genes: MCL1803270.1 and MCL1803271.1

10. chorismate pyruvate-lyase (amino-accepting; anthranilate-forming) (rxn00726_c0), EC 4.1.3.27
   NH3 + Chorismate → H2O + Pyruvate + H+ + Anthranilate  (cytosol)
   Genes: MCL1803265.1 and MCL1803266.1

11. Prephenate:NAD+ oxidoreductase(decarboxylating) (rxn01268_c0), EC 1.3.1.12
   Prephenate + NAD → p-hydroxyphenylpyruvate + NADH + CO2  (cytosol)
   Genes: MCL1802129.1 or MCL1802131.1

12. Prephenate:NADP+ oxidoreductase(decarboxylating) (rxn01269_c0), EC 1.3.1.13
   NADP + Prephenate → NADPH + CO2 + p-hydroxyphenylpyruvate  (cytosol)
   Genes: MCL1802129.1

13. Shikimate:NADP+ 3-oxidoreductase (rxn01740_c0), EC 1.1.1.25, 1.1.1.282
   NADP + Shikimate ⇌ 3-Dehydroshikimate + NADPH + H+  (cytosol)
   Genes: MCL1802137.1

14. Phosphoenolpyruvate:D-erythrose-4-phosphate C-(1-carboxyvinyl)transferase (phosphate hydrolysing, 2-carboxy-2-oxoethyl-forming) (rxn01332_c0), EC 2.5.1.54, 4.1.2.15
   H2O + Phosphoenolpyruvate + D-Erythrose4-phosphate → Phosphate + DAHP  (cytosol)
   Genes: MCL1802133.1

15. 2-Dehydro-3-deoxy-D-arabino-heptonate 7-phosphate phosphate-lyase (cyclyzing) (rxn02212_c0), EC 4.2.3.4
   DAHP → 5-Dehydroquinate + Phosphate  (cytosol)
   Genes: MCL1802130.1

16. 3-Dehydroquinate hydro-lyase (rxn02213_c0), EC 4.2.1.10
   5-Dehydroquinate → H2O + 3-Dehydroshikimate  (cytosol)
   Genes: MCL1804045.1 or MCL1802136.1